AGORA2 Escherichia coli Nissle 1917: Histidine metabolism
Organism: Escherichia coli Nissle 1917
16 reactions and 19 genes.

1. ATP phosphoribosyltransferase, EC 2.4.2.17
   ATP + 5-Phospho-alpha-D-ribose 1-diphosphate => Diphosphate + 1-(5-Phosphoribosyl)-ATP  (cytosol)
   Genes: 316435.3.4307_1.peg

2. phosphoribosyl-ATP pyrophosphatase, EC 3.6.1.31
   H2O + 1-(5-Phosphoribosyl)-ATP => H+ + Diphosphate + 1-(5-Phosphoribosyl)-AMP  (cytosol)
   Genes: 316435.3.4314_5_4.peg

3. phosphoribosyl-AMP cyclohydrolase, EC 3.5.4.19
   H2O + 1-(5-Phosphoribosyl)-AMP => 1-(5-Phosphoribosyl)-5-[(5-phosphoribosylamino)methylideneamino]imidazole-4-carboxamide  (cytosol)
   Genes: 316435.3.4314_5_4.peg

4. 1-(5-phosphoribosyl)-5-[(5-phosphoribosylamino)methylideneamino)imidazole-4-carboxamide isomerase, EC 5.3.1.16
   1-(5-Phosphoribosyl)-5-[(5-phosphoribosylamino)methylideneamino]imidazole-4-carboxamide <=> 5-[(5-phospho-1-deoxyribulos-1-ylamino)methylideneamino]-1-(5-phosphoribosyl)imidazole-4-carboxamide  (cytosol)
   Genes: 316435.3.4312_6.peg

5. Imidazole-glycerol-3-phosphate synthase, EC 2.4.2.-
   L-glutamine + 5-[(5-phospho-1-deoxyribulos-1-ylamino)methylideneamino]-1-(5-phosphoribosyl)imidazole-4-carboxamide => 5-Amino-1-(5-Phospho-D-ribosyl)imidazole-4-carboxamide + D-erythro-1-(Imidazol-4-yl)glycerol 3-phosphate + L-glutamate + H+  (cytosol)
   Genes: 316435.3.4311_7.peg

6. imidazoleglycerol-phosphate dehydratase, EC 4.2.1.19
   D-erythro-1-(Imidazol-4-yl)glycerol 3-phosphate => H2O + 3-(Imidazol-4-yl)-2-oxopropyl phosphate  (cytosol)
   Genes: 316435.3.4310_11_8.peg

7. Histidinol-phosphate aminotransferase (EC 2.6.1.9)
   2-Oxoglutarate + L-Histidinol phosphate <=> L-glutamate + 3-(Imidazol-4-yl)-2-oxopropyl phosphate  (cytosol)
   Genes: 316435.3.4309_9.peg

8. formimidoylglutamase, EC 3.5.3.8
   N-Formimidoyl-L-glutamate + H2O + H+ => Formamide + L-glutamate  (cytosol)
   Genes: ECOLIN_RS23100

9. histidinol-phosphatase, EC 3.1.3.15
   H2O + L-Histidinol phosphate => L-Histidinol + phosphate  (cytosol)
   Genes: 316435.3.4310_11_8.peg

10. histidinol dehydrogenase, EC 1.1.1.23
   H2O + L-Histidinol + 2 NAD+ => 3 H+ + L-histidine + 2 NADH  (cytosol)
   Genes: 316435.3.4308_15.peg

11. Histidine Decarboxylase, EC 4.1.1.22, 4.1.1.28
   H+ + L-histidine => CO2 + Histamine  (cytosol)
   Genes: WP_001005579.1 or ECOLIN_RS22835

12. L-histidinol:NAD+ oxidoreductase
   L-Histidinol + NAD+ <=> H+ + L-Histidinal + NADH  (cytosol)
   Genes: (WP_001297912.1 or ECOLIN_RS11945) or (WP_001297912.1 or ECOLIN_RS11945)

13. L-histidinal:NAD+ oxidoreductase
   H2O + L-Histidinal + NAD+ => 2 H+ + L-histidine + NADH  (cytosol)
   Genes: (WP_001297912.1 or ECOLIN_RS11945) or (WP_001297912.1 or ECOLIN_RS11945)

14. Imidazole Acetaldeyde Dehydrogenase, EC 1.2.1.3
   H2O + imidazole-4-acetaldehyde + NAD+ => 2 H+ + imidazol-4-ylacetate + NADH  (cytosol)
   Genes: WP_000153502.1 or WP_001075697.1 or WP_000183973.1_A or WP_000183973.1_B or WP_000115964.1

15. iad[c] amidohydrolase, EC 3.5.1.4
   H2O + Indole-3-acetamide => indole-3-acetate + Ammonium  (cytosol)
   Genes: ECOLIN_RS01735

16. N-Formyl-L-aspartate amidohydrolase
   H2O + N-Formyl-L-aspartate <=> L-aspartate + Formate  (cytosol)
   Genes: ECOLIN_RS09865